# Phenazine biosynthesis - Pseudomonas aeruginosa B136-33
KEGG pathway psg00405
Organism: Pseudomonas aeruginosa B136-33 (Prokaryotes > Bacteria > other Gammaproteobacteria > Pseudomonas)
Genes are placed on KEGG's reference pathway by orthology. The organism may not use every step.
Class: Metabolism > Biosynthesis of other secondary metabolites

[Pyocyanine biosynthesis, chorismate => pyocyanine (module M00835, complete in this genome)]
(1) Chorismate => 2-Amino-2-deoxyisochorismate. 2-Amino-2-deoxyisochorismate + L-Glutamate <=> Chorismate + L-Glutamine (R08956, EC 2.6.1.86). Catalysed by 2-amino-4-deoxychorismate synthase: G655_03635, G655_15600.
(2) 2-Amino-2-deoxyisochorismate => (5S,6S)-6-Amino-5-hydroxycyclohexa-1,3-diene-1-carboxylate. 2-Amino-2-deoxyisochorismate + H2O <=> (5S,6S)-6-Amino-5-hydroxycyclohexa-1,3-diene-1-carboxylate + Pyruvate (R11463, EC 3.3.2.15). Catalysed by trans-2,3-dihydro-3-hydroxyanthranilic acid synthase: G655_03640, G655_15605.
(3) (5S,6S)-6-Amino-5-hydroxycyclohexa-1,3-diene-1-carboxylate <=> (1R,6S)-6-Amino-5-oxocyclohex-2-ene-1-carboxylate (R09707, EC 5.3.3.17). Catalysed by trans-2,3-dihydro-3-hydroxyanthranilate isomerase: G655_03630, G655_15595.
(4) (1R,6S)-6-Amino-5-oxocyclohex-2-ene-1-carboxylate => (1R,5aS,6R)-4a-Hydroxy-1,4,4a,5,5a,6,9,10a-octahydrophenazine-1,6-dicarboxylate. 2 (1R,6S)-6-Amino-5-oxocyclohex-2-ene-1-carboxylate <=> (1R,5aS,6R)-4a-Hydroxy-1,4,4a,5,5a,6,9,10a-octahydrophenazine-1,6-dicarboxylate + H2O (R11568). Catalysed by phenazine biosynthesis protein: G655_03650, G655_03655, G655_15615, G655_15620.
(5) (1R,5aS,6R)-4a-Hydroxy-1,4,4a,5,5a,6,9,10a-octahydrophenazine-1,6-dicarboxylate => (1R,6R)-1,4,5,5a,6,9-Hexahydrophenazine-1,6-dicarboxylate. (1R,5aS,6R)-4a-Hydroxy-1,4,4a,5,5a,6,9,10a-octahydrophenazine-1,6-dicarboxylate <=> (1R,6R)-1,4,5,5a,6,9-Hexahydrophenazine-1,6-dicarboxylate + H2O (R11569). Catalysed by phenazine biosynthesis protein: G655_03650, G655_03655, G655_15615, G655_15620.
(6) (1R,6R)-1,4,5,5a,6,9-Hexahydrophenazine-1,6-dicarboxylate => (1R,10aS)-1,4,10,10a-Tetrahydrophenazine-1-carboxylate. (1R,6R)-1,4,5,5a,6,9-Hexahydrophenazine-1,6-dicarboxylate + Oxygen <=> (1R,10aS)-1,4,10,10a-Tetrahydrophenazine-1-carboxylate + Hydrogen peroxide + CO2 (R11570). Non-enzymatic.
(7) (1R,10aS)-1,4,10,10a-Tetrahydrophenazine-1-carboxylate => (10aS)-10,10a-Dihydrophenazine-1-carboxylate. (1R,10aS)-1,4,10,10a-Tetrahydrophenazine-1-carboxylate + Oxygen <=> (10aS)-10,10a-Dihydrophenazine-1-carboxylate + Hydrogen peroxide (R11491, EC 1.10.3.16). Catalysed by dihydrophenazinedicarboxylate synthase: G655_03625, G655_15590.
(8) (10aS)-10,10a-Dihydrophenazine-1-carboxylate <=> 5,10-Dihydrophenazine-1-carboxylate (R11576). Non-enzymatic.
(9) 5,10-Dihydrophenazine-1-carboxylate => Phenazine-1-carboxylate. 5,10-Dihydrophenazine-1-carboxylate + Oxygen <=> Phenazine-1-carboxylate + Hydrogen peroxide (R11577). Non-enzymatic.
(10) Phenazine-1-carboxylate => 5-Methylphenazine-1-carboxylate. S-Adenosyl-L-methionine + Phenazine-1-carboxylate + H+ <=> S-Adenosyl-L-homocysteine + 5-Methylphenazine-1-carboxylate (R11533, EC 2.1.1.327). Catalysed by phenazine-1-carboxylate N-methyltransferase: G655_03660.
(11) 5-Methylphenazine-1-carboxylate => Pyocyanine. 5-Methylphenazine-1-carboxylate + NADH + Oxygen <=> Pyocyanine + NAD+ + CO2 + H2O (R11346, EC 1.14.13.218). Catalysed by 5-methylphenazine-1-carboxylate 1-monooxygenase: G655_03620.

[PQS (Pseudomonas quinolone signal) biosynthesis, anthranilate (+ octanoyl-CoA) => HHQ => PQS (module M01065, complete in this genome)]
(1) Anthranilate => Anthraniloyl-CoA. Reaction R00982. No gene is listed for this step.
(2) Anthraniloyl-CoA => S-Anthraniloyl-L-cysteinyl-protein. Anthraniloyl-CoA + L-Cysteinyl-protein <=> S-Anthraniloyl-L-cysteinyl-protein + CoA (R11586, EC 2.3.1.262). Catalysed by anthraniloyl-CoA anthraniloyltransferase: G655_20305.
(3) S-Anthraniloyl-L-cysteinyl-protein => (2-Aminobenzoyl)acetyl-CoA. S-Anthraniloyl-L-cysteinyl-protein + Malonyl-CoA <=> (2-Aminobenzoyl)acetyl-CoA + CO2 + S-Anthraniloyl-L-cysteinyl-protein (R11587, EC 2.3.1.262). Catalysed by anthraniloyl-CoA anthraniloyltransferase: G655_20305.
(4) (2-Aminobenzoyl)acetyl-CoA => (2-Aminobenzoyl)acetate. (2-Aminobenzoyl)acetyl-CoA + H2O <=> (2-Aminobenzoyl)acetate + CoA (R11542, EC 3.1.2.32). Catalysed by 2-aminobenzoylacetyl-CoA thioesterase: G655_20300.
(5) New starting compound: Octanoyl-CoA => S-Octanoyl-L-cysteinyl-protein. Octanoyl-CoA + L-Cysteinyl-protein <=> S-Octanoyl-L-cysteinyl-protein + CoA (R10590, EC 2.3.1.230). Catalysed by 2-heptyl-4(1H)-quinolone synthase subunit PqsB: G655_20315; 2-heptyl-4(1H)-quinolone synthase subunit PqsC: G655_20310.
(6) S-Octanoyl-L-cysteinyl-protein + (2-Aminobenzoyl)acetate => 1-(2-Aminophenyl)decane-1,3-dione. S-Octanoyl-L-cysteinyl-protein + (2-Aminobenzoyl)acetate <=> 1-(2-Aminophenyl)decane-1,3-dione + CO2 + L-Cysteinyl-protein (R11589, EC 2.3.1.230). Catalysed by 2-heptyl-4(1H)-quinolone synthase subunit PqsB: G655_20315; 2-heptyl-4(1H)-quinolone synthase subunit PqsC: G655_20310.
(7) 1-(2-Aminophenyl)decane-1,3-dione => 2-Heptyl-4(1H)-quinolone. 1-(2-Aminophenyl)decane-1,3-dione <=> 2-Heptyl-4(1H)-quinolone + H2O (R11590, EC 2.3.1.230). Catalysed by 2-heptyl-4(1H)-quinolone synthase subunit PqsB: G655_20315; 2-heptyl-4(1H)-quinolone synthase subunit PqsC: G655_20310.
(8) 2-Heptyl-4(1H)-quinolone => 2-Heptyl-3-hydroxy-quinolone. 2-Heptyl-4(1H)-quinolone + NADH + H+ + Oxygen <=> 2-Heptyl-3-hydroxy-quinolone + NAD+ + H2O (R10467, EC 1.14.13.182). Catalysed by 2-heptyl-3-hydroxy-4(1H)-quinolone synthase: G655_12065.

[Further reactions]
  Chorismate => Anthranilate. Chorismate + L-Glutamine <=> Anthranilate + Pyruvate + L-Glutamate (R00986, EC 4.1.3.27). Catalysed by anthranilate synthase component I: G655_03080, G655_20295; anthranilate synthase component II: G655_03200, G655_20290.
  (1R,6R)-1,4,5,5a,6,9-Hexahydrophenazine-1,6-dicarboxylate => (1R,10aS)-1,4,10,10a-Tetrahydrophenazine-1,6-dicarboxylate. (1R,6R)-1,4,5,5a,6,9-Hexahydrophenazine-1,6-dicarboxylate + Oxygen <=> (1R,10aS)-1,4,10,10a-Tetrahydrophenazine-1,6-dicarboxylate + Hydrogen peroxide (R11489, EC 1.10.3.16). Catalysed by dihydrophenazinedicarboxylate synthase: G655_03625, G655_15590.
  (1R,10aS)-1,4,10,10a-Tetrahydrophenazine-1,6-dicarboxylate => (5aS)-5,5a-Dihydrophenazine-1,6-dicarboxylate. (1R,10aS)-1,4,10,10a-Tetrahydrophenazine-1,6-dicarboxylate + Oxygen <=> (5aS)-5,5a-Dihydrophenazine-1,6-dicarboxylate + Hydrogen peroxide (R11490, EC 1.10.3.16). Catalysed by dihydrophenazinedicarboxylate synthase: G655_03625, G655_15590.
  (1R)-1,4,5,10-Tetrahydrophenazine-1-carboxylate => 5,10-Dihydrophenazine-1-carboxylate. (1R)-1,4,5,10-Tetrahydrophenazine-1-carboxylate + Oxygen <=> 5,10-Dihydrophenazine-1-carboxylate + Hydrogen peroxide (R11492, EC 1.10.3.16). Catalysed by dihydrophenazinedicarboxylate synthase: G655_03625, G655_15590.
  Phenazine-1-carboxylate => 1-Hydroxyphenazine. Phenazine-1-carboxylate + NADH + Oxygen + H+ <=> 1-Hydroxyphenazine + NAD+ + CO2 + H2O (R11578, EC 1.14.13.218). Catalysed by 5-methylphenazine-1-carboxylate 1-monooxygenase: G655_03620.

[Other genes on the map]
  G655_20320: coenzyme

[Modules complete in this genome]
  Pyocyanine biosynthesis, chorismate => pyocyanine (M00835)
  PQS (Pseudomonas quinolone signal) biosynthesis, anthranilate (+ octanoyl-CoA) => HHQ => PQS (M01065)
